Pathway: Metabolic pathways - Salmonella enterica subsp. enterica serovar Enteritidis EC20090531 (part 8 of 10)
KEGG pathway senq01100
Organism: Salmonella enterica subsp. enterica serovar Enteritidis EC20090531 (Prokaryotes > Bacteria > Enterobacteria > Salmonella)
Genes are placed on KEGG's reference pathway by orthology. The organism may not use every step.

## Further reactions
  ATP <=> AMP. ATP + H2O <=> AMP + Diphosphate (R00087, EC 3.6.1.9). Catalysed by nucleoside triphosphate diphosphatase: mazG.
  ATP <=> 3',5'-Cyclic AMP. ATP <=> 3',5'-Cyclic AMP + Diphosphate (R00089, EC 4.6.1.1). Catalysed by adenylate cyclase, class 1: cyaA.
  3',5'-Cyclic AMP <=> AMP. 3',5'-Cyclic AMP + H2O <=> AMP (R00191, EC 3.1.4.53). Catalysed by 3',5'-cyclic-AMP phosphodiesterase: AU40_17345.
  dATP <=> dADP. dATP + Pyruvate <=> dADP + Phosphoenolpyruvate (R01138, EC 2.7.1.40). Catalysed by pyruvate kinase: AU40_06480, AU40_09635.
  dADP <=> dAMP. ATP + dAMP <=> ADP + dADP (R01547, EC 2.7.4.3). Catalysed by adenylate kinase: adk.
  dAMP <=> Deoxyadenosine. dAMP + H2O <=> Deoxyadenosine + Orthophosphate (R02088, EC 3.1.3.5, 3.1.3.89). Catalysed by 5'-nucleotidase: AU40_03670; 5'/3'-nucleotidase: surE; 5'-deoxynucleotidase: AU40_13110.
  Deoxyadenosine <=> Deoxyinosine. Deoxyadenosine + H2O <=> Deoxyinosine + Ammonia (R02556, EC 3.5.4.4). Catalysed by adenosine deaminase: AU40_09180.
  Deoxyadenosine <=> Adenine. Deoxyadenosine + Orthophosphate <=> Adenine + 2-Deoxy-D-ribose 1-phosphate (R02557, EC 2.4.2.1). Catalysed by purine-nucleoside phosphorylase: AU40_13675; purine-nucleoside phosphorylase: deoD.
  ATP <=> dATP. ATP + Formate <=> dATP + CO2 + H2O (R11634, EC 1.1.98.6). Catalysed by ribonucleoside-triphosphate reductase (formate): AU40_24250.
  Sulfite <=> Hydrogen sulfide. Sulfite + 3 NADH + 3 H+ <=> Hydrogen sulfide + 3 NAD+ + 3 H2O (R10146). Catalysed by anaerobic sulfite reductase subunit C: AU40_14420; anaerobic sulfite reductase subunit A: AU40_14410; anaerobic sulfite reductase subunit B: AU40_14415.
  Dimethyl sulfide <=> Dimethyl sulfoxide. Dimethyl sulfide + Menaquinone + H2O <=> Dimethyl sulfoxide + Menaquinol (R09501, EC 1.8.5.3). Catalysed by anaerobic dimethyl sulfoxide reductase subunit B: AU40_23565; anaerobic dimethyl sulfoxide reductase subunit C: AU40_05020, AU40_23570.
  L-Methionine <=> L-Methionine S-oxide. L-Methionine + Thioredoxin disulfide + H2O <=> L-Methionine S-oxide + Thioredoxin (R02025, EC 1.8.4.14). Catalysed by L-methionine (R)-S-oxide reductase: AU40_06895.
  Cob(I)yrinate a,c diamide <=> Adenosyl cobyrinate a,c diamide. Cob(I)yrinate a,c diamide + ATP <=> Adenosyl cobyrinate a,c diamide + Triphosphate (R05220, EC 2.5.1.17). Catalysed by cob(I)alamin adenosyltransferase: AU40_07625.
  1-(5'-Phosphoribosyl)-5-amino-4-imidazolecarboxamide <=> 5-Amino-4-imidazolecarboxyamide. 1-(5'-Phosphoribosyl)-5-amino-4-imidazolecarboxamide + Diphosphate <=> 5-Amino-4-imidazolecarboxyamide + 5-Phospho-alpha-D-ribose 1-diphosphate (R04378, EC 2.4.2.7). Catalysed by adenine phosphoribosyltransferase: AU40_02615.
  IMP <=> Inosine. ATP + Inosine <=> ADP + IMP (R01131, EC 2.7.1.73). Catalysed by inosine kinase: AU40_02660.
  Hypoxanthine <=> Deoxyinosine. Deoxyinosine + Orthophosphate <=> Hypoxanthine + 2-Deoxy-D-ribose 1-phosphate (R02748, EC 2.4.2.1). Catalysed by purine-nucleoside phosphorylase: AU40_13675; purine-nucleoside phosphorylase: deoD.
  IMP <=> Hypoxanthine. IMP + Diphosphate <=> Hypoxanthine + 5-Phospho-alpha-D-ribose 1-diphosphate (R01132, EC 2.4.2.8). Catalysed by hypoxanthine phosphoribosyltransferase: AU40_01015.
  IMP <=> GMP. IMP + Ammonia + NADP+ <=> GMP + NADPH + H+ (R01134, EC 1.7.1.7). Catalysed by GMP reductase: AU40_00830.
  Dimethylallyl diphosphate <=> tRNA containing 6-isopentenyladenosine. Dimethylallyl diphosphate + tRNA adenine <=> Diphosphate + tRNA containing 6-isopentenyladenosine (R01122, EC 2.5.1.75). Catalysed by tRNA dimethylallyltransferase: miaA (AU40_23860).
  3-Methyl-2-oxobutanoic acid <=> L-Valine. L-Valine + Pyruvate <=> 3-Methyl-2-oxobutanoic acid + L-Alanine (R01215, EC 2.6.1.66). Catalysed by valine--pyruvate aminotransferase: avtA (AU40_20060); alanine-synthesizing transaminase: AU40_13105.
  2-Oxobutanoate <=> Propanoyl-CoA. 2-Oxobutanoate + CoA <=> Propanoyl-CoA + Formate (R06987, EC 2.3.1.54). Catalysed by formate C-acetyltransferase: AU40_05060, AU40_17680.
  alpha-D-Glucose <=> D-Fructose (R00878, EC 5.3.1.5). Catalysed by xylose isomerase: AU40_20030.
  D-Fructose <=> D-Fructose 6-phosphate. ATP + D-Fructose <=> ADP + D-Fructose 6-phosphate (R00760, EC 2.7.1.4). Catalysed by fructokinase: AU40_02125.
  D-Fructose 1-phosphate <=> Glycerone phosphate. D-Fructose 1-phosphate <=> Glycerone phosphate + D-Glyceraldehyde (R02568, EC 4.1.2.13). Catalysed by fructose-bisphosphate aldolase, class II: AU40_16690; fructose-bisphosphate aldolase, class I: AU40_12075.
  D-Fructose 1-phosphate <=> D-Fructose 1,6-bisphosphate. ATP + D-Fructose 1-phosphate <=> ADP + D-Fructose 1,6-bisphosphate (R13203, EC 2.7.1.56). Catalysed by 1-phosphofructokinase: fruK (AU40_12445).
  D-Mannose <=> D-Mannose 6-phosphate. Protein N(pi)-phospho-L-histidine + D-Mannose <=> Protein histidine + D-Mannose 6-phosphate (R02630, EC 2.7.1.191). Catalysed by mannose PTS system EIIAB component: AU40_06995; mannose PTS system EIIC component: AU40_06990; mannose PTS system EIID component: AU40_06985.
  D-Fructose <=> D-Fructose 1-phosphate. Protein N(pi)-phospho-L-histidine + D-Fructose <=> Protein histidine + D-Fructose 1-phosphate (R03232, EC 2.7.1.202). Catalysed by fructose PTS system EIIBC or EIIC component: AU40_12440.
  alpha-D-Glucose <=> beta-D-Glucose (R01602, EC 5.1.3.3). Catalysed by aldose 1-epimerase: galM, AU40_22005.
  beta-D-Glucose <=> beta-D-Glucose 6-phosphate. ATP + beta-D-Glucose <=> ADP + beta-D-Glucose 6-phosphate (R01600, EC 2.7.1.2). Catalysed by glucokinase: glk.
  alpha-D-Glucose 6-phosphate <=> alpha-D-Glucose. Protein N(pi)-phospho-L-histidine + D-Glucose <=> Protein histidine + alpha-D-Glucose 6-phosphate (R02738, EC 2.7.1.199). Catalysed by sugar PTS system EIIA component: AU40_13750; glucose PTS system EIICB or EIICBA component: AU40_10680.
  CTP <=> CMP. CTP + H2O <=> CMP + Diphosphate (R00515, EC 3.6.1.65, 3.6.1.9, 3.6.1.-). Catalysed by nucleoside triphosphate diphosphatase: mazG; nucleoside triphosphate pyrophosphatase: AU40_18390; (d)CTP diphosphatase: AU40_10075.
  CMP <=> Cytosine. CMP + H2O <=> Cytosine + D-Ribose 5-phosphate (R00510, EC 3.2.2.10). Catalysed by pyrimidine/purine-5'-nucleotide nucleosidase: AU40_16085.
  CMP <=> Cytidine. CMP + H2O <=> Cytidine + Orthophosphate (R00511, EC 3.1.3.5, 3.1.3.-). Catalysed by 5'-nucleotidase: AU40_03670; 5'/3'-nucleotidase: surE; pyrimidine 5'-nucleotidase: AU40_24940.
  Cytidine <=> Uridine. Cytidine + H2O <=> Uridine + Ammonia (R01878, EC 3.5.4.5). Catalysed by cytidine deaminase: AU40_12310.
  Uridine <=> Uracil. Uridine + H2O <=> Uracil + D-Ribose (R01080, EC 3.2.2.3, 3.2.2.8). Catalysed by pyrimidine-specific ribonucleoside hydrolase: rihA (AU40_03545); non-specific riboncleoside hydrolase: AU40_00280.
  Uracil <=> Cytosine. Cytosine + H2O <=> Uracil + Ammonia (R00974, EC 3.5.4.1). Catalysed by cytosine/creatinine deaminase: AU40_18175.
  Cytidine <=> Cytosine. Cytidine + H2O <=> Cytosine + D-Ribose (R02137, EC 3.2.2.8). Catalysed by pyrimidine-specific ribonucleoside hydrolase: rihA; non-specific riboncleoside hydrolase: AU40_00280.
  Cytidine <=> Cytosine. Cytidine + Orthophosphate <=> Cytosine + alpha-D-Ribose 1-phosphate (R02296, EC 2.4.2.2). Catalysed by purine/pyrimidine-nucleoside phosphorylase: AU40_02115.
  CMP <=> Cytidine. ATP + Cytidine <=> ADP + CMP (R00513, EC 2.7.1.48). Catalysed by uridine kinase: AU40_11985.
  CMP <=> Cytidine. UTP + Cytidine <=> UDP + CMP (R00516). Catalysed by uridine kinase: AU40_11985.
  CMP <=> Cytidine. GTP + Cytidine <=> GDP + CMP (R00517, EC 2.7.1.48). Catalysed by uridine kinase: AU40_11985.
  CMP <=> Cytidine. dATP + Cytidine <=> dADP + CMP (R01548). Catalysed by uridine kinase: AU40_11985.
  CMP <=> Cytidine. dGTP + Cytidine <=> dGDP + CMP (R02091). Catalysed by uridine kinase: AU40_11985.
  CMP <=> Cytidine. dCTP + Cytidine <=> dCDP + CMP (R02371). Catalysed by uridine kinase: AU40_11985.
  CMP <=> Cytidine. dUTP + Cytidine <=> dUDP + CMP (R02372). Catalysed by uridine kinase: AU40_11985.
  CDP <=> CMP. ATP + CMP <=> ADP + CDP (R00512, EC 2.7.4.25). Catalysed by CMP/dCMP kinase: cmk (AU40_05110).
  dCTP <=> dCMP. dCTP + H2O <=> dCMP + Diphosphate (R01668, EC 3.6.1.65). Catalysed by (d)CTP diphosphatase: AU40_10075.
  dCTP <=> dUTP. dCTP + H2O <=> dUTP + Ammonia (R02325, EC 3.5.4.13). Catalysed by dCTP deaminase: AU40_11980.
  dUDP <=> dUMP. ATP + dUMP <=> ADP + dUDP (R02098, EC 2.7.4.9). Catalysed by dTMP kinase: AU40_10700.
  dUTP <=> UTP. UTP + Formate <=> dUTP + CO2 + H2O (R11635, EC 1.1.98.6). Catalysed by ribonucleoside-triphosphate reductase (formate): AU40_24250.
  CTP <=> dCTP. CTP + Formate <=> dCTP + CO2 + H2O (R11636, EC 1.1.98.6). Catalysed by ribonucleoside-triphosphate reductase (formate): AU40_24250.
  Glutaconyl-1-CoA <=> Crotonoyl-CoA. Glutaconyl-1-CoA <=> Crotonoyl-CoA + CO2 (R03028, EC 1.3.8.6, 7.2.4.5). Catalysed by carboxybiotin decarboxylase: AU40_00295, AU40_04110, AU40_18275.
  D-Lysine <=> Cadaverine. D-Lysine <=> Cadaverine + CO2 (R12305, EC 4.1.1.116). Catalysed by D-ornithine/D-lysine decarboxylase: AU40_13270.
  L-Serine <=> D-Serine (R00589, EC 5.1.1.10). Catalysed by amino-acid racemase: AU40_16355.
  D-Serine <=> Pyruvate. D-Serine <=> Pyruvate + Ammonia (R00221, EC 4.3.1.18). Catalysed by D-serine dehydratase: AU40_20830.
  L-Serine <=> Dehydroalanine. L-Serine <=> Dehydroalanine + H2O (R00590, EC 4.3.1.17). Catalysed by L-serine dehydratase: AU40_07025, AU40_12385, AU40_16095, AU40_17675.
  L-Serine <=> 5,10-Methylenetetrahydromethanopterin. L-Serine + 5,6,7,8-Tetrahydromethanopterin <=> 5,10-Methylenetetrahydromethanopterin + Glycine + H2O (R09099, EC 2.1.2.1). Catalysed by glycine hydroxymethyltransferase: AU40_14445, glyA.
  D-Glycerate <=> 2-Hydroxy-3-oxopropanoate. D-Glycerate + NAD+ <=> 2-Hydroxy-3-oxopropanoate + NADH + H+ (R01745, EC 1.1.1.60). Catalysed by 2-hydroxy-3-oxopropionate reductase: AU40_02810, garR (AU40_17725).
  D-Glycerate <=> 2-Hydroxy-3-oxopropanoate. D-Glycerate + NADP+ <=> 2-Hydroxy-3-oxopropanoate + NADPH + H+ (R01747, EC 1.1.1.60). Catalysed by 2-hydroxy-3-oxopropionate reductase: AU40_02810, garR.
  Chitobiose <=> N-Acetyl-D-glucosamine. Chitobiose + H2O <=> 2 N-Acetyl-D-glucosamine (R00022, EC 3.2.1.52). Catalysed by beta-N-acetylhexosaminidase: AU40_10650.
  Uroporphyrinogen I <=> Coproporphyrinogen I. Uroporphyrinogen I <=> Coproporphyrinogen I + 4 CO2 (R04972, EC 4.1.1.37). Catalysed by uroporphyrinogen decarboxylase: hemE.
  Heme <=> Heme O. Heme + H2O + trans,trans-Farnesyl diphosphate <=> Heme O + Diphosphate (R07411, EC 2.5.1.141). Catalysed by heme o synthase: AU40_02380.
  Hydroxyproline <=> L-1-Pyrroline-3-hydroxy-5-carboxylate. Hydroxyproline + NAD+ <=> L-1-Pyrroline-3-hydroxy-5-carboxylate + NADH + H+ (R03291, EC 1.5.1.2). Catalysed by pyrroline-5-carboxylate reductase: AU40_02090.
  Hydroxyproline <=> L-1-Pyrroline-3-hydroxy-5-carboxylate. Hydroxyproline + NADP+ <=> L-1-Pyrroline-3-hydroxy-5-carboxylate + NADPH + H+ (R03293, EC 1.5.1.2). Catalysed by pyrroline-5-carboxylate reductase: AU40_02090.
  alpha-D-Ribose 1-phosphate <=> D-Ribose 5-phosphate (R01057, EC 5.4.2.2, 5.4.2.7). Catalysed by phosphoglucomutase: AU40_03790; phosphopentomutase: AU40_25000.
  UMP <=> UTP. UTP + H2O <=> UMP + Diphosphate (R00662, EC 3.6.1.9, 3.6.1.-). Catalysed by nucleoside triphosphate diphosphatase: mazG; nucleoside triphosphate pyrophosphatase: AU40_18390; UTP pyrophosphatase: AU40_17570.
  UMP <=> Uridine. UMP + H2O <=> Uridine + Orthophosphate (R00963, EC 3.1.3.5, 3.1.3.-). Catalysed by 5'-nucleotidase: AU40_03670; 5'/3'-nucleotidase: surE; pyrimidine 5'-nucleotidase: AU40_24940.
  UMP <=> Uracil. UMP + Diphosphate <=> Uracil + 5-Phospho-alpha-D-ribose 1-diphosphate (R00966, EC 2.4.2.9). Catalysed by uracil phosphoribosyltransferase: upp (AU40_14095).
  UMP <=> Uridine. UTP + Uridine <=> UDP + UMP (R00967). Catalysed by uridine kinase: AU40_11985.
  UMP <=> Uridine. GTP + Uridine <=> GDP + UMP (R00968, EC 2.7.1.48). Catalysed by uridine kinase: AU40_11985.
  UMP <=> Uridine. ITP + Uridine <=> IDP + UMP (R00970). Catalysed by uridine kinase: AU40_11985.
  UMP <=> Uridine. dGTP + Uridine <=> dGDP + UMP (R01880). Catalysed by uridine kinase: AU40_11985.
  UMP <=> Uridine. dTTP + Uridine <=> dTDP + UMP (R02097). Catalysed by uridine kinase: AU40_11985.
  UMP <=> Uridine. dCTP + Uridine <=> dCDP + UMP (R02327). Catalysed by uridine kinase: AU40_11985.
  UMP <=> Uridine. dUTP + Uridine <=> dUDP + UMP (R02332). Catalysed by uridine kinase: AU40_11985.
  UMP <=> Uracil. UMP + H2O <=> Uracil + D-Ribose 5-phosphate (R12955, EC 3.2.2.10). Catalysed by pyrimidine/purine-5'-nucleotide nucleosidase: AU40_16085.
  Riboflavin <=> FMN. FMN + H2O <=> Riboflavin + Orthophosphate (R00548, EC 3.1.3.102, 3.1.3.2). Catalysed by acid phosphatase (class B): aphA (AU40_23230); acid phosphatase (class A): AU40_23625; FMN hydrolase / 5-amino-6-(5-phospho-D-ribitylamino)uracil phosphatase: AU40_04695; FMN hydrolase / 5-amino-6-(5-phospho-D-ribitylamino)uracil phosphatase: AU40_21600.
  Thiamin diphosphate <=> Thiamin monophosphate. Thiamin diphosphate + H2O <=> Thiamin monophosphate + Orthophosphate (R00615, EC 3.6.1.-). Catalysed by ribosome biogenesis GTPase / thiamine phosphate phosphatase: AU40_23805.
  Thiamin diphosphate <=> Thiamin triphosphate. Thiamin diphosphate + ADP <=> Thiamin triphosphate + AMP (R11319, EC 2.7.4.3). Catalysed by adenylate kinase: adk.
  Inositol 1-phosphate <=> myo-Inositol. Inositol 1-phosphate + H2O <=> myo-Inositol + Orthophosphate (R01185, EC 3.1.3.25). Catalysed by myo-inositol-1(or 4)-monophosphatase: AU40_14400.
  Menaquinone <=> Menaquinol. Menaquinone + H+ + NADH <=> Menaquinol + NAD+ (R02964, EC 1.6.5.2). Catalysed by NAD(P)H dehydrogenase (quinone): AU40_05680; NAD(P)H dehydrogenase (quinone): AU40_24080.
  2-Polyprenyl-6-methoxyphenol <=> 2-Polyprenyl-6-methoxy-1,4-benzoquinone. 2-Polyprenyl-6-methoxyphenol + Oxygen <=> 2-Polyprenyl-6-methoxy-1,4-benzoquinone + H2O (R08773, EC 1.14.13.-). Catalysed by 2-octaprenyl-6-methoxyphenol hydroxylase: AU40_16610.
  2-Polyprenyl-6-methoxy-1,4-benzoquinone <=> 2-Polyprenyl-3-methyl-6-methoxy-1,4-benzoquinone. 2-Polyprenyl-6-methoxy-1,4-benzoquinone + S-Adenosyl-L-methionine <=> 2-Polyprenyl-3-methyl-6-methoxy-1,4-benzoquinone + S-Adenosyl-L-homocysteine (R08774). Catalysed by demethylmenaquinone methyltransferase / 2-methoxy-6-polyprenyl-1,4-benzoquinol methylase: ubiE.
  2-Polyprenyl-3-methyl-6-methoxy-1,4-benzoquinone <=> 2-Polyprenyl-3-methyl-5-hydroxy-6-methoxy-1,4-benzoquinone. 2-Polyprenyl-3-methyl-6-methoxy-1,4-benzoquinone + Reduced acceptor + Oxygen <=> 2-Polyprenyl-3-methyl-5-hydroxy-6-methoxy-1,4-benzoquinone + Acceptor + H2O (R08775, EC 1.14.13.-). Catalysed by 3-demethoxyubiquinol 3-hydroxylase: ubiF.
  Links Ubiquinol and Ubiquinone. 2 Ubiquinol + Oxygen + 4 H+ <=> 2 Ubiquinone + 2 H2O + 4 H+ (R11325, EC 7.1.1.7). Catalysed by cytochrome bd ubiquinol oxidase subunit I: AU40_03970, AU40_07215, ubiquinol; cytochrome bd ubiquinol oxidase subunit II: AU40_01955, AU40_03975, AU40_07210.
  Links Ubiquinol and Ubiquinone. 2 Ubiquinol + Oxygen + 8 H+ <=> 2 Ubiquinone + 2 H2O + 8 H+ (R11335, EC 7.1.1.3). Catalysed by cytochrome o ubiquinol oxidase subunit II: AU40_02400; cytochrome o ubiquinol oxidase subunit I: AU40_02395.
  meso-2,6-Diaminoheptanedioate <=> UDP-N-acetylmuramoyl-L-alanyl-gamma-D-glutamyl-meso-2,6-diaminopimelate. ATP + UDP-N-acetylmuramoyl-L-alanyl-D-glutamate + meso-2,6-Diaminoheptanedioate <=> ADP + Orthophosphate + UDP-N-acetylmuramoyl-L-alanyl-gamma-D-glutamyl-meso-2,6-diaminopimelate (R02788, EC 6.3.2.13). Catalysed by UDP-N-acetylmuramoyl-L-alanyl-D-glutamate--2,6-diaminopimelate ligase: murE (AU40_00725).
  UDP-N-acetylmuramoyl-L-alanyl-gamma-D-glutamyl-meso-2,6-diaminopimelate <=> UDP-N-acetylmuramoyl-L-alanyl-D-glutamyl-6-carboxy-L-lysyl-D-alanyl-D-alanine. ATP + UDP-N-acetylmuramoyl-L-alanyl-gamma-D-glutamyl-meso-2,6-diaminopimelate + D-Alanyl-D-alanine <=> ADP + Orthophosphate + UDP-N-acetylmuramoyl-L-alanyl-D-glutamyl-6-carboxy-L-lysyl-D-alanyl-D-alanine (R04617, EC 6.3.2.10). Catalysed by UDP-N-acetylmuramoyl-tripeptide--D-alanyl-D-alanine ligase: murF (AU40_00730).
  UDP-N-acetylmuramoyl-L-alanyl-D-glutamyl-6-carboxy-L-lysyl-D-alanyl-D-alanine <=> Undecaprenyl-diphospho-N-acetylmuramoyl-L-alanyl-D-glutamyl-meso-2,6-diaminopimeloyl-D-alanyl-D-alanine. UDP-N-acetylmuramoyl-L-alanyl-D-glutamyl-6-carboxy-L-lysyl-D-alanyl-D-alanine + di-trans,poly-cis-Undecaprenyl phosphate <=> UMP + Undecaprenyl-diphospho-N-acetylmuramoyl-L-alanyl-D-glutamyl-meso-2,6-diaminopimeloyl-D-alanyl-D-alanine (R05630, EC 2.7.8.13). Catalysed by phospho-N-acetylmuramoyl-pentapeptide-transferase: mraY (AU40_00735).
  Undecaprenyl-diphospho-N-acetylmuramoyl-L-alanyl-D-glutamyl-meso-2,6-diaminopimeloyl-D-alanyl-D-alanine <=> Undecaprenyl-diphospho-N-acetylmuramoyl-(N-acetylglucosamine)-L-alanyl-D-glutamyl-meso-2,6-diaminopimeloyl-D-alanyl-D-alanine. Undecaprenyl-diphospho-N-acetylmuramoyl-L-alanyl-D-glutamyl-meso-2,6-diaminopimeloyl-D-alanyl-D-alanine + UDP-N-acetyl-alpha-D-glucosamine <=> Undecaprenyl-diphospho-N-acetylmuramoyl-(N-acetylglucosamine)-L-alanyl-D-glutamyl-meso-2,6-diaminopimeloyl-D-alanyl-D-alanine + UDP (R05032, EC 2.4.1.227). Catalysed by UDP-N-acetylglucosamine--N-acetylmuramyl-(pentapeptide) pyrophosphoryl-undecaprenol N-acetylglucosamine transferase: murG (AU40_00750).
  UDP-glucose <=> D-Glucose 1-phosphate. UDP-glucose + H2O <=> UMP + D-Glucose 1-phosphate (R00287, EC 3.6.1.9). Catalysed by nucleoside triphosphate diphosphatase: mazG.
  Sucrose <=> D-Glucose + D-Fructose. Sucrose + H2O <=> D-Fructose + D-Glucose (R00801, EC 3.2.1.20). Catalysed by alpha-glucosidase: AU40_02175.
  alpha,alpha-Trehalose <=> D-Glucose. alpha,alpha-Trehalose + H2O <=> 2 D-Glucose (R00010, EC 3.2.1.28). Catalysed by alpha,alpha-trehalase: treA (AU40_07185), treF (AU40_19675).
  UDP-glucose <=> alpha,alpha'-Trehalose 6-phosphate. UDP-glucose + alpha-D-Glucose 6-phosphate <=> UDP + alpha,alpha'-Trehalose 6-phosphate (R02737, EC 2.4.1.15). Catalysed by trehalose 6-phosphate synthase: AU40_06265.
  alpha,alpha'-Trehalose 6-phosphate <=> D-Glucose. H2O + alpha,alpha'-Trehalose 6-phosphate <=> D-Glucose + D-Glucose 6-phosphate (R00837, EC 3.2.1.93). Catalysed by trehalose-6-phosphate hydrolase: AU40_24260.
  alpha,alpha'-Trehalose 6-phosphate <=> alpha,alpha-Trehalose. alpha,alpha'-Trehalose 6-phosphate + H2O <=> alpha,alpha-Trehalose + Orthophosphate (R02778, EC 3.1.3.12). Catalysed by trehalose 6-phosphate phosphatase: AU40_06260.
  UDP-glucose <=> Cellulose. UDP-glucose + Cellulose <=> UDP + Cellulose (R02889, EC 2.4.1.12). Catalysed by cellulose synthase (UDP-forming): bcsA (AU40_19770).
  Cellobiose <=> D-Glucose. Cellobiose + H2O <=> 2 D-Glucose (R00306, EC 3.2.1.21). Catalysed by beta-glucosidase: AU40_12215.
  Cellodextrin <=> Cellobiose. Cellodextrin + (n-2) H2O <=> (n-2) D-Glucose + Cellobiose (R02887, EC 3.2.1.21). Catalysed by beta-glucosidase: AU40_12215.
  beta-D-Glucoside <=> D-Glucose. beta-D-Glucoside + H2O <=> D-Glucose + ROH (R03527, EC 3.2.1.21). Catalysed by beta-glucosidase: AU40_12215.
  D-Glucarate <=> 5-Dehydro-4-deoxy-D-glucarate. D-Glucarate <=> 5-Dehydro-4-deoxy-D-glucarate + H2O (R02752, EC 4.2.1.40). Catalysed by glucarate dehydratase: gudD (AU40_16035).
  5-Dehydro-4-deoxy-D-glucarate <=> 2-Hydroxy-3-oxopropanoate. 5-Dehydro-4-deoxy-D-glucarate <=> Pyruvate + 2-Hydroxy-3-oxopropanoate (R02754, EC 4.1.2.20). Catalysed by 2-dehydro-3-deoxyglucarate aldolase: AU40_17730.
  D-Glucarate <=> 2-Dehydro-3-deoxy-D-glucarate. D-Glucarate <=> 2-Dehydro-3-deoxy-D-glucarate + H2O (R08056, EC 4.2.1.40). Catalysed by glucarate dehydratase: gudD.
  L-Gulonate <=> D-Fructuronate. L-Gulonate + NAD+ <=> D-Fructuronate + NADH + H+ (R10848, EC 1.1.1.380). Catalysed by L-gulonate 5-dehydrogenase: AU40_08940.
  3-Dehydro-L-gulonate <=> (4R,5S)-4,5,6-Trihydroxy-2,3-dioxohexanoate. 3-Dehydro-L-gulonate + NAD+ <=> (4R,5S)-4,5,6-Trihydroxy-2,3-dioxohexanoate + NADH + H+ (R02637, EC 1.1.1.130). Catalysed by 3-dehydro-L-gulonate 2-dehydrogenase: AU40_20080.
  3-Dehydro-L-gulonate <=> (4R,5S)-4,5,6-Trihydroxy-2,3-dioxohexanoate. 3-Dehydro-L-gulonate + NADP+ <=> (4R,5S)-4,5,6-Trihydroxy-2,3-dioxohexanoate + NADPH + H+ (R02639, EC 1.1.1.130). Catalysed by 3-dehydro-L-gulonate 2-dehydrogenase: AU40_20080.
  3-Dehydro-L-gulonate <=> 3-Dehydro-L-gulonate 6-phosphate. 3-Dehydro-L-gulonate + ATP <=> 3-Dehydro-L-gulonate 6-phosphate + ADP (R07127, EC 2.7.1.53). Catalysed by L-xylulokinase: AU40_20110.
  L-Xylulose <=> L-Xylulose 5-phosphate. ATP + L-Xylulose <=> ADP + L-Xylulose 5-phosphate (R01901, EC 2.7.1.53). Catalysed by L-xylulokinase: AU40_20110.
  L-Xylulose <=> L-Xylulose 1-phosphate. ATP + L-Xylulose <=> ADP + L-Xylulose 1-phosphate (R01902, EC 2.7.1.5). Catalysed by rhamnulokinase: AU40_22165.
  L-Xylulose 1-phosphate <=> Glycolaldehyde. L-Xylulose 1-phosphate <=> Glycerone phosphate + Glycolaldehyde (R01785, EC 4.1.2.19). Catalysed by rhamnulose-1-phosphate aldolase: AU40_22155.
  L-Arabinose <=> L-Ribulose (R01761, EC 5.3.1.4). Catalysed by L-arabinose isomerase: AU40_00575.
  O-Succinyl-L-homoserine <=> 2-Oxobutanoate. O-Succinyl-L-homoserine + H2O <=> 2-Oxobutanoate + Succinate + Ammonia (R00999, EC 2.5.1.48). Catalysed by cystathionine gamma-synthase: AU40_22475.
  O-Succinyl-L-homoserine <=> L-Homocysteine. O-Succinyl-L-homoserine + Hydrogen sulfide <=> L-Homocysteine + Succinate (R01288, EC 2.5.1.48). Catalysed by cystathionine gamma-synthase: AU40_22475.
  Indolepyruvate <=> Indole-3-acetaldehyde. Indolepyruvate <=> Indole-3-acetaldehyde + CO2 (R01974, EC 4.1.1.74). Catalysed by indolepyruvate decarboxylase: AU40_13575.
  3,4-Dihydroxyphenylacetaldehyde <=> 3,4-Dihydroxyphenylacetate. 3,4-Dihydroxyphenylacetaldehyde + NAD+ + H2O <=> 3,4-Dihydroxyphenylacetate + NADH + H+ (R03300, EC 1.2.1.39). Catalysed by phenylacetaldehyde dehydrogenase: AU40_17030.
  3-Hydroxyanthranilate <=> Cinnavalininate. 2 3-Hydroxyanthranilate + 4 Oxygen <=> Cinnavalininate + 2 Superoxide + 2 Hydrogen peroxide + 2 H+ (R02670, EC 1.11.1.21, 1.11.1.6). Catalysed by catalase: katE (AU40_09980); catalase-peroxidase: AU40_22535.
  Nicotinate D-ribonucleotide <=> Nicotinate. Nicotinate D-ribonucleotide + Diphosphate + ADP + Orthophosphate <=> Nicotinate + 5-Phospho-alpha-D-ribose 1-diphosphate + ATP + H2O + H+ (R01724, EC 6.3.4.21). Catalysed by nicotinate phosphoribosyltransferase: AU40_05250.
  Nicotinate <=> Nicotinamide. Nicotinamide + H2O <=> Nicotinate + Ammonia (R01268, EC 3.5.1.19). Catalysed by nicotinamidase/pyrazinamidase: AU40_10120.
  Nicotinate D-ribonucleotide <=> Deamino-NAD+. Deamino-NAD+ + H2O <=> AMP + Nicotinate D-ribonucleotide (R03004, EC 3.6.1.22, 3.6.1.9). Catalysed by NAD+ diphosphatase: nudC (AU40_22865); nucleoside triphosphate diphosphatase: mazG.
  Nicotinate D-ribonucleotide <=> Nicotinate D-ribonucleoside. Nicotinate D-ribonucleotide + H2O <=> Nicotinate D-ribonucleoside + Orthophosphate (R03346, EC 3.1.3.5). Catalysed by 5'-nucleotidase: AU40_03670; 5'/3'-nucleotidase: surE.
  Nicotinate D-ribonucleoside <=> Nicotinate. Nicotinate D-ribonucleoside + Orthophosphate <=> Nicotinate + alpha-D-Ribose 1-phosphate + H+ (R02295, EC 2.4.2.1). Catalysed by purine-nucleoside phosphorylase: AU40_13675; purine-nucleoside phosphorylase: deoD.
  NAD+ <=> NADP+. ATP + NAD+ <=> ADP + NADP+ (R00104, EC 2.7.1.23). Catalysed by NAD+ kinase: ppnK (AU40_14855).
  NAD+ <=> NADP+. NADPH + NAD+ <=> NADP+ + NADH (R00112, EC 1.6.1.1). Catalysed by NAD(P) transhydrogenase: AU40_22630.
  NAD+ <=> Nicotinamide. NAD+ + Histone N6-acetyl-L-lysine + H2O <=> Nicotinamide + Histone-L-lysine + O-Acetyl-ADP-ribose + H+ (R10633, EC 2.3.1.286). Catalysed by NAD-dependent protein deacetylase/lipoamidase: AU40_10580.
  NAD+ <=> Nicotinamide. NAD+ + Protein N6-acetyl-L-lysine + H2O <=> Nicotinamide + Protein lysine + O-Acetyl-ADP-ribose + H+ (R10634, EC 2.3.1.286). Catalysed by NAD-dependent protein deacetylase/lipoamidase: AU40_10580.
  NAD+ <=> NADP+. NADPH + NAD+ + H+ <=> NADP+ + NADH + H+ (R13176, EC 7.1.1.1). Catalysed by proton-translocating NAD(P)+ transhydrogenase subunit alpha: pntA (AU40_09090); proton-translocating NAD(P)+ transhydrogenase subunit beta: pntB (AU40_09085).
  dGDP <=> dGTP. dGTP + Pyruvate <=> dGDP + Phosphoenolpyruvate (R01858, EC 2.7.1.40). Catalysed by pyruvate kinase: AU40_06480, AU40_09635.
  dGDP <=> dGMP. ATP + dGMP <=> ADP + dGDP (R02090, EC 2.7.4.8). Catalysed by guanylate kinase: gmk.
  dCDP <=> dCMP. ATP + dCMP <=> ADP + dCDP (R01665, EC 2.7.4.25). Catalysed by CMP/dCMP kinase: cmk.
  2-(alpha-D-Mannosyl)-3-phosphoglycerate <=> 2-O-(alpha-D-Mannosyl)-D-glycerate. 2-(alpha-D-Mannosyl)-3-phosphoglycerate + H2O <=> 2-O-(alpha-D-Mannosyl)-D-glycerate + Orthophosphate (R05790, EC 3.1.3.70). Catalysed by mannosyl-3-phosphoglycerate phosphatase: AU40_05945.
  L-Alanine <=> D-Alanine (R00401, EC 5.1.1.1). Catalysed by alanine racemase: AU40_07155, AU40_22515, alr (AU40_23215).
  Formate <=> CO2. Formate + NAD+ <=> H+ + CO2 + NADH (R00519, EC 1.17.1.9). Catalysed by formate dehydrogenase major subunit: AU40_22100, AU40_22105; formate dehydrogenase iron-sulfur subunit: AU40_22095; formate dehydrogenase subunit gamma: AU40_22090.
  L-Citrulline <=> L-Arginine. L-Arginine + H2O <=> L-Citrulline + Ammonia (R00552, EC 3.5.3.6). Catalysed by arginine deiminase: AU40_24335.
  L-Arginine <=> D-Arginine (R00567, EC 5.1.1.10). Catalysed by amino-acid racemase: AU40_16355.
  Indole <=> L-Tryptophan. L-Serine + Indole <=> L-Tryptophan + H2O (R00674, EC 4.2.1.20). Catalysed by tryptophan synthase alpha chain: AU40_07585; tryptophan synthase beta chain: AU40_07590.
  3-Dehydroshikimate <=> Shikimate. Shikimate + NAD+ <=> 3-Dehydroshikimate + NADH + H+ (R06847, EC 1.1.1.282). Catalysed by quinate/shikimate dehydrogenase: AU40_09735.
  Pyridoxal phosphate <=> Pyridoxamine phosphate. Pyridoxamine phosphate + H2O + Oxygen <=> Pyridoxal phosphate + Ammonia + Hydrogen peroxide (R00277, EC 1.4.3.5). Catalysed by pyridoxamine 5'-phosphate oxidase: AU40_09265.
  Pyridoxamine phosphate <=> Pyridoxamine. ATP + Pyridoxamine <=> ADP + Pyridoxamine phosphate (R02493, EC 2.7.1.35). Catalysed by pyridoxine kinase: AU40_09255, pdxK.
  D-Glucono-1,5-lactone <=> D-Glucose. D-Glucose + Ubiquinone <=> D-Glucono-1,5-lactone + Ubiquinol (R06620, EC 1.1.5.2). Catalysed by quinoprotein glucose dehydrogenase: AU40_01010.
  D-Gluconic acid <=> 6-Phospho-D-gluconate. ATP + D-Gluconic acid <=> ADP + 6-Phospho-D-gluconate (R01737, EC 2.7.1.12). Catalysed by gluconokinase: gntK (AU40_19340), idnK (AU40_24435).
  2-Dehydro-3-deoxy-D-gluconate <=> (4S)-4,6-Dihydroxy-2,5-dioxohexanoate. 2-Dehydro-3-deoxy-D-gluconate + NAD+ <=> (4S)-4,6-Dihydroxy-2,5-dioxohexanoate + NADH + H+ (R01542, EC 1.1.1.127). Catalysed by 2-dehydro-3-deoxy-D-gluconate 5-dehydrogenase: AU40_16365.
